Pathway: Metabolic pathways - Staphylococcus aureus subsp. aureus COL (MRSA) (part 6 of 6)
KEGG pathway sac01100
Organism: Staphylococcus aureus subsp. aureus COL (MRSA) (Prokaryotes > Bacteria > Bacilli > Staphylococcus)
Genes are placed on KEGG's reference pathway by orthology. The organism may not use every step.

[Further reactions]
- Glycerone <=> Glycerone phosphate. Phosphoenolpyruvate + Glycerone <=> Pyruvate + Glycerone phosphate (R01012, EC 2.7.1.121). Catalysed by phosphoenolpyruvate---glycerone phosphotransferase subunit DhaK: SACOL0707; phosphoenolpyruvate---glycerone phosphotransferase subunit DhaL: SACOL0708; phosphoenolpyruvate---glycerone phosphotransferase subunit DhaM: SACOL0709.
- 4-Aminobutyraldehyde <=> 4-Aminobutanoate. 4-Aminobutyraldehyde + NADP+ + H2O <=> 4-Aminobutanoate + NADPH + H+ (R01986, EC 1.2.1.3). Catalysed by aldehyde dehydrogenase (NAD+): aldA1, SACOL2114.
- 4-Aminobutyraldehyde <=> 4-Aminobutanoate. 4-Aminobutyraldehyde + NAD+ + H2O <=> 4-Aminobutanoate + NADH + H+ (R02549, EC 1.2.1.3). Catalysed by aldehyde dehydrogenase (NAD+): aldA1, SACOL2114.
- 3,4-Dihydroxymandelaldehyde <=> 3,4-Dihydroxyphenylethyleneglycol. 3,4-Dihydroxyphenylethyleneglycol + NAD+ <=> 3,4-Dihydroxymandelaldehyde + NADH + H+ (R04880, EC 1.1.1.1). Catalysed by acetaldehyde dehydrogenase / alcohol dehydrogenase: SACOL0135; alcohol dehydrogenase, propanol-preferring: SACOL0660.
- L-Glutamate 5-semialdehyde <=> L-Glutamate. L-Glutamate 5-semialdehyde + NAD+ + H2O <=> L-Glutamate + NADH + H+ (R00245, EC 1.2.1.88). Catalysed by 1-pyrroline-5-carboxylate dehydrogenase: SACOL2569.
- 3'-Phosphoadenylyl sulfate <=> Adenylyl sulfate. 3'-Phosphoadenylyl sulfate + H2O <=> Adenylyl sulfate + Orthophosphate (R00508, EC 3.1.3.7). Catalysed by bifunctional oligoribonuclease and PAP phosphatase NrnA: SACOL1751.
- Galactitol <=> Galactitol 1-phosphate. Galactitol + Protein N(pi)-phospho-L-histidine <=> Galactitol 1-phosphate + Protein histidine (R05570, EC 2.7.1.200). Catalysed by galactitol PTS system EIIA component: SACOL0229; galactitol PTS system EIIB component: SACOL0230; galactitol PTS system EIIC component: SACOL0232.
- Lactose <=> Lactose 6'-phosphate. Protein N(pi)-phospho-L-histidine + Lactose <=> Protein histidine + Lactose 6'-phosphate (R04393, EC 2.7.1.207). Catalysed by lactose PTS system EIIA component: lacF (SACOL2182); lactose PTS system EIICB component: lacE (SACOL2181).
- Lactose 6'-phosphate <=> D-Galactose 6-phosphate. Lactose 6'-phosphate + H2O <=> beta-D-Glucose + D-Galactose 6-phosphate (R03256, EC 3.2.1.85). Catalysed by 6-phospho-beta-galactosidase: lacG (SACOL2180).
- D-Galactose 6-phosphate <=> D-Tagatose 6-phosphate (R03240, EC 5.3.1.26). Catalysed by galactose-6-phosphate isomerase: lacB (SACOL2185), SACOL2186.
- Raffinose <=> Melibiose. Raffinose + H2O <=> Melibiose + D-Fructose (R02410, EC 3.2.1.26). Catalysed by beta-fructofuranosidase: cscA.
- Stachyose <=> D-Gal alpha 1->6D-Gal alpha 1->6D-Glucose. Stachyose + H2O <=> D-Gal alpha 1->6D-Gal alpha 1->6D-Glucose + D-Fructose (R03635, EC 3.2.1.26). Catalysed by beta-fructofuranosidase: cscA.
- sn-Glycerol 3-phosphate <=> Glycerone phosphate. sn-Glycerol 3-phosphate + NAD+ <=> Glycerone phosphate + NADH + H+ (R00842, EC 1.1.1.94). Catalysed by glycerol-3-phosphate dehydrogenase (NAD(P)+): gpsA (SACOL1514).
- sn-Glycerol 3-phosphate <=> Glycerone phosphate. sn-Glycerol 3-phosphate + NADP+ <=> Glycerone phosphate + NADPH + H+ (R00844, EC 1.1.1.94). Catalysed by glycerol-3-phosphate dehydrogenase (NAD(P)+): gpsA.
- sn-Glycerol 3-phosphate <=> Glycerol. ATP + Glycerol <=> ADP + sn-Glycerol 3-phosphate (R00847, EC 2.7.1.30). Catalysed by glycerol kinase: glpK (SACOL1320).
- sn-Glycerol 3-phosphate <=> Glycerone phosphate. sn-Glycerol 3-phosphate + FAD <=> Glycerone phosphate + FADH2 (R00848, EC 1.1.5.3). Catalysed by glycerol-3-phosphate dehydrogenase: glpD (SACOL1321).
- sn-Glycerol 3-phosphate <=> 1-Acyl-sn-glycerol 3-phosphate. Acyl phosphate + sn-Glycerol 3-phosphate <=> 1-Acyl-sn-glycerol 3-phosphate + Orthophosphate (R12241, EC 2.3.1.275). Catalysed by acyl phosphate:glycerol-3-phosphate acyltransferase: SACOL1388.
- 1,2-Diacyl-sn-glycerol <=> Phosphatidate. ATP + 1,2-Diacyl-sn-glycerol <=> ADP + Phosphatidate (R02240, EC 2.7.1.107). Catalysed by diacylglycerol kinase (ATP): SACOL1958.
- 1,2-Diacyl-sn-glycerol <=> 3-D-Glucosyl-1,2-diacylglycerol. UDP-glucose + 1,2-Diacyl-sn-glycerol <=> UDP + 3-D-Glucosyl-1,2-diacylglycerol (R02689, EC 2.4.1.315). Catalysed by processive 1,2-diacylglycerol beta-glucosyltransferase: ypfP (SACOL1022).
- 3-D-Glucosyl-1,2-diacylglycerol <=> Diglucosyldiacylglycerol. 3-D-Glucosyl-1,2-diacylglycerol + UDP-glucose <=> Diglucosyldiacylglycerol + UDP (R04377, EC 2.4.1.315). Catalysed by processive 1,2-diacylglycerol beta-glucosyltransferase: ypfP.
- Diglucosyldiacylglycerol <=> Glycerophosphoglycoglycerolipid. Phosphatidylglycerol + Diglucosyldiacylglycerol <=> 1,2-Diacyl-sn-glycerol + Glycerophosphoglycoglycerolipid (R05081, EC 2.7.8.20). Catalysed by lipoteichoic acid synthase: SACOL0778.
- alpha-Kojibiosyldiacylglycerol <=> Glycerophosphoglycoglycerolipid. Phosphatidylglycerol + alpha-Kojibiosyldiacylglycerol <=> 1,2-Diacyl-sn-glycerol + Glycerophosphoglycoglycerolipid (R10849, EC 2.7.8.20). Catalysed by lipoteichoic acid synthase: SACOL0778.
- N-Acetyl-D-glucosamine 6-phosphate <=> D-Glucosamine 6-phosphate. N-Acetyl-D-glucosamine 6-phosphate + H2O <=> D-Glucosamine 6-phosphate + Acetate (R02059, EC 3.5.1.25). Catalysed by N-acetylglucosamine-6-phosphate deacetylase: nagA (SACOL0761).
- N-Acetyl-D-glucosamine 6-phosphate <=> N-Acetyl-D-mannosamine 6-phosphate (R02087, EC 5.1.3.9). Catalysed by N-acylglucosamine-6-phosphate 2-epimerase: SACOL0315.
- N-Acetyl-D-glucosamine 6-phosphate <=> N-Acetylmuramic acid 6-phosphate. (R)-Lactate + N-Acetyl-D-glucosamine 6-phosphate <=> N-Acetylmuramic acid 6-phosphate + H2O (R08555, EC 4.2.1.126). Catalysed by N-acetylmuramic acid 6-phosphate etherase: SACOL0177.
- CDP-diacylglycerol <=> Phosphatidylglycerophosphate. CDP-diacylglycerol + sn-Glycerol 3-phosphate <=> CMP + Phosphatidylglycerophosphate (R01801, EC 2.7.8.5). Catalysed by CDP-diacylglycerol---glycerol-3-phosphate 3-phosphatidyltransferase: pgsA (SACOL1302).
- Phosphatidylglycerophosphate <=> Phosphatidylglycerol. Phosphatidylglycerophosphate + H2O <=> Phosphatidylglycerol + Orthophosphate (R02029, EC 3.1.3.27). Catalysed by phosphatidylglycerophosphatase: SACOL1654.
- Cardiolipin <=> Phosphatidylglycerol. 2 Phosphatidylglycerol <=> Cardiolipin + Glycerol (R07390, EC 2.7.8.-). Catalysed by cardiolipin synthase A/B: cls1 (SACOL1351), cls2 (SACOL2079).
- D-Glucose 6-phosphate <=> D-Glucose. ATP + D-Glucose <=> ADP + D-Glucose 6-phosphate (R00299, EC 2.7.1.2). Catalysed by glucokinase: glk.
- D-Glucose 6-phosphate <=> D-Fructose 6-phosphate (R00771, EC 5.3.1.9). Catalysed by glucose-6-phosphate isomerase: pgi.
- D-Ornithine <=> 5-Amino-2-oxopentanoic acid. D-Ornithine + 2-Oxo acid <=> 5-Amino-2-oxopentanoic acid + D-Amino acid (R02459, EC 2.6.1.21). Catalysed by D-alanine transaminase: dat.
- Glutathione <=> Cys-Gly. Glutathione + H2O <=> Cys-Gly + L-Glutamate (R00494, EC 3.4.19.13). Catalysed by gamma-glutamyltranspeptidase / glutathione hydrolase: ggt (SACOL0188).
- Cys-Gly <=> Glycine + L-Cysteine. Cys-Gly + H2O <=> L-Cysteine + Glycine (R00899, EC 3.4.11.1). Catalysed by leucyl aminopeptidase: SACOL0945.
- Glutathione <=> (5-L-Glutamyl)-L-amino acid. Glutathione + L-Amino acid <=> Cys-Gly + (5-L-Glutamyl)-L-amino acid (R01262, EC 2.3.2.2). Catalysed by gamma-glutamyltranspeptidase / glutathione hydrolase: ggt.
- R-S-Glutathione <=> R-S-Cysteinylglycine. R-S-Glutathione + H2O <=> R-S-Cysteinylglycine + L-Glutamate (R03916, EC 2.3.2.2). Catalysed by gamma-glutamyltranspeptidase / glutathione hydrolase: ggt.
- R-S-Cysteinylglycine <=> S-Substituted L-cysteine. R-S-Cysteinylglycine + H2O <=> S-Substituted L-cysteine + Glycine (R04951, EC 3.4.11.1). Catalysed by leucyl aminopeptidase: SACOL0945.
- Glutathione disulfide <=> Glutathione. Hydrogen peroxide + 2 Glutathione <=> Glutathione disulfide + 2 H2O (R00274, EC 1.11.1.9). Catalysed by glutathione peroxidase: gpxA1 (SACOL1325), gpxA2 (SACOL2641).
- Nitroalkane <=> Nitrite. Ethylnitronate + Oxygen + Reduced FMN <=> Acetaldehyde + Nitrite + FMN + H2O (R00025, EC 1.13.12.16). Catalysed by nitronate monooxygenase: SACOL0922.
- L-Asparagine <=> L-Aspartate. L-Asparagine + H2O <=> L-Aspartate + Ammonia (R00485, EC 3.5.1.1). Catalysed by L-asparaginase: ansA (SACOL1519).
- ITP <=> IMP. ITP + H2O <=> IMP + Diphosphate (R00720, EC 3.6.1.66). Catalysed by XTP/dITP diphosphohydrolase: SACOL1162.
- ITP <=> IDP. ATP + IDP <=> ADP + ITP (R00722, EC 2.7.4.6). Catalysed by nucleoside-diphosphate kinase: SACOL1509.
- Ethanol <=> Acetaldehyde. Ethanol + NAD+ <=> Acetaldehyde + NADH + H+ (R00754, EC 1.1.1.1). Catalysed by acetaldehyde dehydrogenase / alcohol dehydrogenase: SACOL0135; alcohol dehydrogenase, propanol-preferring: SACOL0660.
- D-Sorbitol <=> D-Fructose. D-Sorbitol + NAD+ <=> D-Fructose + NADH + H+ (R00875, EC 1.1.1.14). Catalysed by L-iditol 2-dehydrogenase: gutB, SACOL0235.
- D-Ribose <=> D-Ribose 5-phosphate. ATP + D-Ribose <=> ADP + D-Ribose 5-phosphate (R01051, EC 2.7.1.15). Catalysed by ribokinase: rbsK (SACOL0253).
- ADP-ribose <=> D-Ribose 5-phosphate. ADP-ribose + H2O <=> AMP + D-Ribose 5-phosphate (R01054, EC 3.6.1.13, 3.6.1.-). Catalysed by ADP-ribose diphosphatase: SACOL1542.
- Butanal <=> Butanoyl-CoA. Butanal + CoA + NAD+ <=> Butanoyl-CoA + NADH + H+ (R01172, EC 1.2.1.10). Catalysed by acetaldehyde dehydrogenase / alcohol dehydrogenase: SACOL0135.
- 2-Oxosuccinamate <=> Oxaloacetate. 2-Oxosuccinamate + H2O <=> Oxaloacetate + Ammonia (R00348, EC 3.5.1.3). Catalysed by omega-amidase: SACOL2021.
- Acyl-[acyl-carrier protein] <=> trans-2,3-Dehydroacyl-[acyl-carrier protein]. Acyl-[acyl-carrier protein] + NADP+ <=> trans-2,3-Dehydroacyl-[acyl-carrier protein] + NADPH + H+ (R01404, EC 1.3.1.10). Catalysed by enoyl-[acyl-carrier protein] reductase I: fabI.
- Deoxycytidine <=> dCMP. ATP + Deoxycytidine <=> ADP + dCMP (R01666, EC 2.7.1.74). Catalysed by deoxyadenosine/deoxycytidine kinase: SACOL0603.
- (R)-S-Lactoylglutathione <=> (R)-Lactate. (R)-S-Lactoylglutathione + H2O <=> Glutathione + (R)-Lactate (R01736, EC 3.1.2.6). Catalysed by hydroxyacylglutathione hydrolase: SACOL0046, SACOL0064, SACOL1602.
- O-Acetyl-L-homoserine <=> L-Homoserine. Acetyl-CoA + L-Homoserine <=> CoA + O-Acetyl-L-homoserine (R01776, EC 2.3.1.31). Catalysed by homoserine O-acetyltransferase/O-succinyltransferase: SACOL0012.
- O-Acetyl-L-homoserine <=> L-Homocysteine. O-Acetyl-L-homoserine + Thiosulfate + Thioredoxin + H+ <=> L-Homocysteine + Sulfite + Thioredoxin disulfide + Acetate (R02026). Catalysed by cystathionine gamma-synthase: SACOL0431.
- Imidazole-4-acetaldehyde <=> Imidazole-4-acetate. Imidazole-4-acetaldehyde + NAD+ + H2O <=> Imidazole-4-acetate + NADH + H+ (R04065, EC 1.2.1.3). Catalysed by aldehyde dehydrogenase (NAD+): aldA1, SACOL2114.
- D-Mannitol 1-phosphate <=> D-Fructose 6-phosphate. D-Mannitol 1-phosphate + NAD+ <=> D-Fructose 6-phosphate + NADH + H+ (R00758, EC 1.1.1.17). Catalysed by mannitol-1-phosphate 5-dehydrogenase: mtlD (SACOL2149).
- Nicotinamide-beta-riboside <=> Nicotinamide. Nicotinamide-beta-riboside + Orthophosphate <=> Nicotinamide + alpha-D-Ribose 1-phosphate (R02294, EC 2.4.2.1). Catalysed by purine-nucleoside phosphorylase: deoD1, deoD2.
- Nicotinamide D-ribonucleotide <=> NAD+. ATP + Nicotinamide D-ribonucleotide <=> Diphosphate + NAD+ (R00137, EC 2.7.7.18). Catalysed by nicotinate-nucleotide adenylyltransferase: nadD.
- Deoxycytidine <=> Deoxyuridine. Deoxycytidine + H2O <=> Deoxyuridine + Ammonia (R02485, EC 3.5.4.5). Catalysed by cytidine deaminase: cdd.
- Deoxyuridine <=> dUMP. ATP + Deoxyuridine <=> ADP + dUMP (R02099, EC 2.7.1.21). Catalysed by thymidine kinase: tdk.
- Deoxyuridine <=> Uracil. Deoxyuridine + Orthophosphate <=> Uracil + 2-Deoxy-D-ribose 1-phosphate (R02484, EC 2.4.2.2, 2.4.2.1). Catalysed by pyrimidine-nucleoside phosphorylase: pdp; purine-nucleoside phosphorylase: deoD1, deoD2.
- Mannitol <=> D-Mannitol 1-phosphate. Protein N(pi)-phospho-L-histidine + Mannitol <=> Protein histidine + D-Mannitol 1-phosphate (R02704, EC 2.7.1.197). Catalysed by mannitol PTS system EIIA component: SACOL2148; mannitol PTS system EIICBA or EIICB component: SACOL2146.
- beta-D-Fructose 6-phosphate <=> alpha-D-Glucose 6-phosphate. alpha-D-Glucose 6-phosphate <=> beta-D-Fructose 6-phosphate (R02740, EC 5.3.1.9). Catalysed by glucose-6-phosphate isomerase: pgi.
- 2-Deoxy-D-ribose 1-phosphate <=> 2-Deoxy-D-ribose 5-phosphate (R02749, EC 5.4.2.7). Catalysed by phosphopentomutase: deoB.
- 2-Deoxy-D-ribose 5-phosphate <=> D-Glyceraldehyde 3-phosphate. 2-Deoxy-D-ribose 5-phosphate <=> D-Glyceraldehyde 3-phosphate + Acetaldehyde (R01066, EC 4.1.2.4). Catalysed by deoxyribose-phosphate aldolase: deoC1 (SACOL0123), deoC2 (SACOL2129).
- 2-Deoxy-D-ribose 5-phosphate <=> Deoxyribose. 2-Deoxy-D-ribose 5-phosphate + ADP <=> Deoxyribose + ATP (R02750, EC 2.7.1.15). Catalysed by ribokinase: rbsK.
- 3-Oxoacyl-[acyl-carrier protein] <=> (3R)-3-Hydroxyacyl-[acyl-carrier protein]. (3R)-3-Hydroxyacyl-[acyl-carrier protein] + NADP+ <=> 3-Oxoacyl-[acyl-carrier protein] + NADPH + H+ (R02767, EC 1.1.1.100). Catalysed by 3-oxoacyl-[acyl-carrier protein] reductase: fabG1, SACOL1299.
- (3R)-3-Hydroxyacyl-[acyl-carrier protein] <=> trans-2,3-Dehydroacyl-[acyl-carrier protein]. (3R)-3-Hydroxyacyl-[acyl-carrier protein] <=> trans-2,3-Dehydroacyl-[acyl-carrier protein] + H2O (R10208, EC 4.2.1.59). Catalysed by 3-hydroxyacyl-[acyl-carrier-protein] dehydratase: fabZ.
- UDP-N-acetylmuramoyl-L-alanine <=> UDP-N-acetylmuramoyl-L-alanyl-D-glutamate. ATP + UDP-N-acetylmuramoyl-L-alanine + D-Glutamate <=> ADP + Orthophosphate + UDP-N-acetylmuramoyl-L-alanyl-D-glutamate (R02783, EC 6.3.2.9). Catalysed by UDP-N-acetylmuramoylalanine--D-glutamate ligase: murD (SACOL1196).
- UDP-N-acetylmuramoyl-L-alanyl-D-glutamate <=> UDP-N-acetylmuramoyl-L-alanyl-gamma-D-glutamyl-L-lysine. ATP + UDP-N-acetylmuramoyl-L-alanyl-D-glutamate + L-Lysine <=> ADP + Orthophosphate + UDP-N-acetylmuramoyl-L-alanyl-gamma-D-glutamyl-L-lysine (R02786, EC 6.3.2.7). Catalysed by UDP-N-acetylmuramoyl-L-alanyl-D-glutamate-L-lysine ligase: murE (SACOL1023).
- UDP-N-acetylmuramoyl-L-alanyl-gamma-D-glutamyl-L-lysine <=> UDPMurNAc(oyl-L-Ala-D-gamma-Glu-L-Lys-D-Ala-D-Ala). ATP + UDP-N-acetylmuramoyl-L-alanyl-gamma-D-glutamyl-L-lysine + D-Alanyl-D-alanine <=> ADP + Orthophosphate + UDPMurNAc(oyl-L-Ala-D-gamma-Glu-L-Lys-D-Ala-D-Ala) (R04573, EC 6.3.2.10). Catalysed by UDP-N-acetylmuramoyl-tripeptide--D-alanyl-D-alanine ligase: murF.
- UDPMurNAc(oyl-L-Ala-D-gamma-Glu-L-Lys-D-Ala-D-Ala) <=> MurAc(oyl-L-Ala-D-gamma-Glu-L-Lys-D-Ala-D-Ala)-diphospho-undecaprenol. UDPMurNAc(oyl-L-Ala-D-gamma-Glu-L-Lys-D-Ala-D-Ala) + di-trans,poly-cis-Undecaprenyl phosphate <=> UMP + MurAc(oyl-L-Ala-D-gamma-Glu-L-Lys-D-Ala-D-Ala)-diphospho-undecaprenol (R05629, EC 2.7.8.13). Catalysed by phospho-N-acetylmuramoyl-pentapeptide-transferase: mraY.
- MurAc(oyl-L-Ala-D-gamma-Glu-L-Lys-D-Ala-D-Ala)-diphospho-undecaprenol <=> Undecaprenyl-diphospho-N-acetylmuramoyl-(N-acetylglucosamine)-L-alanyl-gamma-D-glutamyl-L-lysyl-D-alanyl-D-alanine. MurAc(oyl-L-Ala-D-gamma-Glu-L-Lys-D-Ala-D-Ala)-diphospho-undecaprenol + UDP-N-acetyl-alpha-D-glucosamine <=> Undecaprenyl-diphospho-N-acetylmuramoyl-(N-acetylglucosamine)-L-alanyl-gamma-D-glutamyl-L-lysyl-D-alanyl-D-alanine + UDP (R05662, EC 2.4.1.227). Catalysed by UDP-N-acetylglucosamine--N-acetylmuramyl-(pentapeptide) pyrophosphoryl-undecaprenol N-acetylglucosamine transferase: murG.
- Undecaprenyl-diphospho-N-acetylmuramoyl-(N-acetylglucosamine)-L-alanyl-gamma-D-glutamyl-L-lysyl-D-alanyl-D-alanine <=> Undecaprenyl-diphospho-N-acetylmuramoyl-(N-acetylglucosamine)-L-alanyl-D-isoglutaminyl-L-lysyl-D-alanyl-D-alanine. ATP + Undecaprenyl-diphospho-N-acetylmuramoyl-(N-acetylglucosamine)-L-alanyl-gamma-D-glutamyl-L-lysyl-D-alanyl-D-alanine + Ammonia <=> ADP + Orthophosphate + Undecaprenyl-diphospho-N-acetylmuramoyl-(N-acetylglucosamine)-L-alanyl-D-isoglutaminyl-L-lysyl-D-alanyl-D-alanine (R05030, EC 6.3.5.13). Catalysed by lipid II isoglutaminyl synthase (glutamine-hydrolysing): SACOL1950; lipid II isoglutaminyl synthase (glutamine-hydrolysing): SACOL1951.
- Undecaprenyl-diphospho-N-acetylmuramoyl-(N-acetylglucosamine)-L-alanyl-D-isoglutaminyl-L-lysyl-D-alanyl-D-alanine <=> Undecaprenyl-diphospho-N-acetylmuramoyl-(N-acetylglucosamine)-L-alanyl-D-isoglutaminyl-L-lysyl-(glycyl)-D-alanyl-D-alanine. Glycyl-tRNA(Gly) + Undecaprenyl-diphospho-N-acetylmuramoyl-(N-acetylglucosamine)-L-alanyl-D-isoglutaminyl-L-lysyl-D-alanyl-D-alanine <=> tRNA(Gly) + Undecaprenyl-diphospho-N-acetylmuramoyl-(N-acetylglucosamine)-L-alanyl-D-isoglutaminyl-L-lysyl-(glycyl)-D-alanyl-D-alanine (R08776, EC 2.3.2.16). Catalysed by peptidoglycan pentaglycine glycine transferase (the first glycine): femX (SACOL2253).
- Undecaprenyl-diphospho-N-acetylmuramoyl-(N-acetylglucosamine)-L-alanyl-D-isoglutaminyl-L-lysyl-(glycyl)-D-alanyl-D-alanine <=> Undecaprenyl-diphospho-N-acetylmuramoyl-(N-acetylglucosamine)-L-alanyl-D-isoglutaminyl-L-lysyl-(glycyl)3-D-alanyl-D-alanine. 2 Glycyl-tRNA(Gly) + Undecaprenyl-diphospho-N-acetylmuramoyl-(N-acetylglucosamine)-L-alanyl-D-isoglutaminyl-L-lysyl-(glycyl)-D-alanyl-D-alanine <=> 2 tRNA(Gly) + Undecaprenyl-diphospho-N-acetylmuramoyl-(N-acetylglucosamine)-L-alanyl-D-isoglutaminyl-L-lysyl-(glycyl)3-D-alanyl-D-alanine (R08777, EC 2.3.2.17). Catalysed by peptidoglycan pentaglycine glycine transferase (the second and third glycine): femA (SACOL1410).
- Undecaprenyl-diphospho-N-acetylmuramoyl-(N-acetylglucosamine)-L-alanyl-D-isoglutaminyl-L-lysyl-(glycyl)3-D-alanyl-D-alanine <=> Undecaprenyl-diphospho-N-acetylmuramoyl-(N-acetylglucosamine)-L-alanyl-D-isoglutaminyl-L-lysyl-(glycyl)5-D-alanyl-D-alanine. 2 Glycyl-tRNA(Gly) + Undecaprenyl-diphospho-N-acetylmuramoyl-(N-acetylglucosamine)-L-alanyl-D-isoglutaminyl-L-lysyl-(glycyl)3-D-alanyl-D-alanine <=> 2 tRNA(Gly) + Undecaprenyl-diphospho-N-acetylmuramoyl-(N-acetylglucosamine)-L-alanyl-D-isoglutaminyl-L-lysyl-(glycyl)5-D-alanyl-D-alanine (R08778, EC 2.3.2.18). Catalysed by peptidoglycan pentaglycine glycine transferase (the fourth and fifth glycine): SACOL1411.
- XTP <=> Xanthosine 5'-phosphate. XTP + H2O <=> Xanthosine 5'-phosphate + Diphosphate (R02720, EC 3.6.1.66). Catalysed by XTP/dITP diphosphohydrolase: SACOL1162.
- Pantetheine <=> Pantetheine 4'-phosphate. ATP + Pantetheine <=> ADP + Pantetheine 4'-phosphate (R02971, EC 2.7.1.33). Catalysed by type II pantothenate kinase: SACOL2122.
- 3-Mercaptolactate <=> Mercaptopyruvate. 3-Mercaptolactate + NAD+ <=> Mercaptopyruvate + NADH + H+ (R03104, EC 1.1.1.27). Catalysed by L-lactate dehydrogenase: ldh1, ldh2.
- UDP-N-acetylmuramoyl-L-alanine <=> UDP-N-acetylmuramate. ATP + UDP-N-acetylmuramate + L-Alanine <=> ADP + Orthophosphate + UDP-N-acetylmuramoyl-L-alanine (R03193, EC 6.3.2.8). Catalysed by UDP-N-acetylmuramate--alanine ligase: murC (SACOL1790).
- O-Acetyl-L-homoserine <=> L-Cystathionine. O-Acetyl-L-homoserine + L-Cysteine <=> L-Cystathionine + Acetate (R03217, EC 2.5.1.48). Catalysed by cystathionine gamma-synthase: SACOL0431.
- 4-Trimethylammoniobutanal <=> 4-Trimethylammoniobutanoate. 4-Trimethylammoniobutanal + NAD+ + H2O <=> 4-Trimethylammoniobutanoate + NADH + H+ (R03283, EC 1.2.1.3). Catalysed by aldehyde dehydrogenase (NAD+): aldA1, SACOL2114.
- 2',3'-Cyclic AMP <=> 3'-AMP. 2',3'-Cyclic AMP + H2O <=> 3'-AMP (R03537, EC 3.1.4.16). Catalysed by 2',3'-cyclic-nucleotide 2'-phosphodiesterase: SACOL1307.
- 2',3'-Cyclic UMP <=> 3'-UMP. 2',3'-Cyclic UMP + H2O <=> 3'-UMP (R03538, EC 3.1.4.16). Catalysed by 2',3'-cyclic-nucleotide 2'-phosphodiesterase: SACOL1307.
- Carbamate <=> Carbamoyl phosphate. ATP + Carbamate <=> ADP + Carbamoyl phosphate (R01395, EC 2.7.2.2, 6.3.5.5). Catalysed by carbamate kinase: arcC1, arcC2; carbamoyl-phosphate synthase large subunit: carB; carbamoyl-phosphate synthase small subunit: carA.
- L-Selenocysteine <=> L-Alanine + Hydrogen selenide. L-Selenocysteine + Reduced acceptor <=> Hydrogen selenide + L-Alanine + Acceptor (R03599, EC 4.4.1.16). Catalysed by cysteine desulfurase / selenocysteine lyase: SACOL0916.
- Glutaminyl-tRNA <=> L-Glutamyl-tRNA(Gln). Glutaminyl-tRNA + L-Glutamate + Orthophosphate + ADP <=> L-Glutamyl-tRNA(Gln) + L-Glutamine + ATP + H2O (R03905, EC 6.3.5.7). Catalysed by aspartyl-tRNA(Asn)/glutamyl-tRNA(Gln) amidotransferase subunit A: gatA (SACOL1961); aspartyl-tRNA(Asn)/glutamyl-tRNA(Gln) amidotransferase subunit B: gatB (SACOL1960); aspartyl-tRNA(Asn)/glutamyl-tRNA(Gln) amidotransferase subunit C: gatC (SACOL1962).
- L-Glutamyl-tRNA(Gln) <=> L-Glutamate. ATP + L-Glutamate + tRNA(Gln) <=> AMP + Diphosphate + L-Glutamyl-tRNA(Gln) (R03651, EC 6.1.1.24). Catalysed by nondiscriminating glutamyl-tRNA synthetase: gltX.
- 2',3'-Cyclic CMP <=> 3'-CMP. 2',3'-Cyclic CMP + H2O <=> 3'-CMP (R03929, EC 3.1.4.16). Catalysed by 2',3'-cyclic-nucleotide 2'-phosphodiesterase: SACOL1307.
- O-1-Alk-1-enyl-2-acyl-sn-glycero-3-phosphoethanolamine <=> 1-Alkenyl-2-acylglycerol. O-1-Alk-1-enyl-2-acyl-sn-glycero-3-phosphoethanolamine + H2O <=> 1-Alkenyl-2-acylglycerol + Ethanolamine phosphate (R07381, EC 3.1.4.3). Catalysed by phospholipase C: hlb.
- 5-Hydroxyindoleacetaldehyde <=> 5-Hydroxyindoleacetate. 5-Hydroxyindoleacetaldehyde + NAD+ + H2O <=> 5-Hydroxyindoleacetate + H+ + NADH (R04903, EC 1.2.1.3). Catalysed by aldehyde dehydrogenase (NAD+): aldA1, SACOL2114.
- L-Selenocysteine <=> L-Selenocystathionine. O-Phosphorylhomoserine + L-Selenocysteine <=> L-Selenocystathionine + Orthophosphate (R04944, EC 2.5.1.48). Catalysed by cystathionine gamma-synthase: SACOL0431.
- L-Selenocystathionine <=> Selenohomocysteine. L-Selenocystathionine + H2O <=> Selenohomocysteine + Ammonia + Pyruvate (R04941, EC 4.4.1.13). Catalysed by cysteine-S-conjugate beta-lyase: SACOL0430.
- Selenohomocysteine <=> L-Selenomethionine. Selenohomocysteine + 5-Methyltetrahydropteroyltri-L-glutamate <=> L-Selenomethionine + Tetrahydropteroyltri-L-glutamate (R09365, EC 2.1.1.13, 2.1.1.14). Catalysed by 5-methyltetrahydropteroyltriglutamate--homocysteine methyltransferase: metE; methionine synthase / methylenetetrahydrofolate reductase (NADH): SACOL0429.
- L-Selenomethionine <=> Selenomethionyl-tRNA(Met). ATP + L-Selenomethionine + tRNA(Met) <=> AMP + Diphosphate + Selenomethionyl-tRNA(Met) (R04773, EC 6.1.1.10). Catalysed by methionyl-tRNA synthetase: metS (SACOL0533).
- L-Selenocysteine <=> L-Selenocystathionine. O-Succinyl-L-homoserine + L-Selenocysteine <=> L-Selenocystathionine + Succinate (R04946, EC 2.5.1.48). Catalysed by cystathionine gamma-synthase: SACOL0431.
- 2',3'-Cyclic GMP <=> Guanosine 3'-phosphate. 2',3'-Cyclic GMP + H2O <=> Guanosine 3'-phosphate (R05135, EC 3.1.4.16). Catalysed by 2',3'-cyclic-nucleotide 2'-phosphodiesterase: SACOL1307.
- trans-3-Chloroacrylic acid <=> trans-3-Chloroallyl aldehyde. trans-3-Chloroallyl aldehyde + H2O <=> trans-3-Chloroacrylic acid + 2 H+ (R05237, EC 1.2.1.3). Catalysed by aldehyde dehydrogenase (NAD+): aldA1, SACOL2114.
- trans-3-Chloroallyl aldehyde <=> trans-3-Chloro-2-propene-1-ol. trans-3-Chloro-2-propene-1-ol + NAD+ <=> trans-3-Chloroallyl aldehyde + NADH + H+ (R05233, EC 1.1.1.1). Catalysed by acetaldehyde dehydrogenase / alcohol dehydrogenase: SACOL0135; alcohol dehydrogenase, propanol-preferring: SACOL0660.
- cis-3-Chloroacrylic acid <=> cis-3-Chloroallyl aldehyde. cis-3-Chloroallyl aldehyde + H2O <=> cis-3-Chloroacrylic acid + 2 H+ (R05238, EC 1.2.1.3). Catalysed by aldehyde dehydrogenase (NAD+): aldA1, SACOL2114.
- cis-3-Chloroallyl aldehyde <=> cis-3-Chloro-2-propene-1-ol. cis-3-Chloro-2-propene-1-ol + NAD+ <=> cis-3-Chloroallyl aldehyde + NADH + H+ (R05234, EC 1.1.1.1). Catalysed by acetaldehyde dehydrogenase / alcohol dehydrogenase: SACOL0135; alcohol dehydrogenase, propanol-preferring: SACOL0660.
- Chloroacetic acid <=> Chloroacetaldehyde. Chloroacetaldehyde + NAD+ + H2O <=> Chloroacetic acid + NADH + H+ (R05286, EC 1.2.1.3). Catalysed by aldehyde dehydrogenase (NAD+): aldA1, SACOL2114.
- 4-Chlorocatechol <=> 5-Chloro-2-hydroxymuconic semialdehyde. 4-Chlorocatechol + Oxygen <=> 5-Chloro-2-hydroxymuconic semialdehyde (R05406, EC 1.13.11.2). Catalysed by catechol 2,3-dioxygenase: SACOL1207, SACOL2533.
- L-Allothreonine <=> Glycine. L-Allothreonine <=> Glycine + Acetaldehyde (R06171, EC 4.1.2.48). Catalysed by threonine aldolase: SACOL1349.
- (R)-Lipoate <=> Lipoyl-AMP. ATP + (R)-Lipoate <=> Diphosphate + Lipoyl-AMP (R07770, EC 6.3.1.20). Catalysed by lipoate---protein ligase: SACOL0398, SACOL1034.
- (S)-2-Aminobutanoate <=> 2-Oxobutanoate. (S)-2-Aminobutanoate + 2-Oxoglutarate <=> 2-Oxobutanoate + L-Glutamate (R10991, EC 2.6.1.42). Catalysed by branched-chain amino acid aminotransferase: ilvE.
- (R)-Lipoate <=> Enzyme N6-(lipoyl)lysine. ATP + (R)-Lipoate + [Lipoyl-carrier protein]-L-lysine <=> Protein N6-(lipoyl)lysine + AMP + Diphosphate (R11143, EC 6.3.1.20). Catalysed by lipoate---protein ligase: SACOL0398, SACOL1034.
- Acyl-[acyl-carrier protein] <=> Acyl phosphate. Acyl-[acyl-carrier protein] + Orthophosphate <=> Acyl phosphate + Acyl-carrier protein (R12240, EC 2.3.1.274). Catalysed by phosphate acyltransferase: plsX (SACOL1243).
- (R)-Lipoate <=> Lipoylprotein. ATP + (R)-Lipoate + Glycine cleavage system H <=> Lipoylprotein + AMP + Diphosphate (R12433, EC 6.3.1.20). Catalysed by lipoate---protein ligase: SACOL0398, SACOL1034.
- Dihydrolipoate <=> Dihydrolipoyl-AMP. ATP + Dihydrolipoate <=> Dihydrolipoyl-AMP + Diphosphate (R12434). Catalysed by lipoate---protein ligase: SACOL0398, SACOL1034.
- Acyl-[acyl-carrier protein] + Malonyl-[acyl-carrier protein] <=> 3-Oxoacyl-[acyl-carrier protein] + CO2 + Acyl-carrier protein (R02768, EC 2.3.1.179). Catalysed by 3-oxoacyl-[acyl-carrier-protein] synthase II: fabF.

[Other genes on the map]
- atpB (SACOL2101): ATP synthase F0, A subunit [K02108]
- atpF (SACOL2099): ATP synthase F0, B subunit [K02109]
- atpE (SACOL2100): ATP synthase F0, C subunit [K02110]
- atpA (SACOL2097): ATP synthase F1, alpha subunit [K02111; EC 7.1.2.2, 7.2.2.1]
- atpD (SACOL2095): ATP synthase F1, beta subunit [K02112; EC 7.1.2.2, 7.2.2.1]
- atpH (SACOL2098): ATP synthase F1, delta subunit [K02113]
- atpC (SACOL2094): ATP synthase F1, epsilon subunit [K02114]
- atpG (SACOL2096): ATP synthase F1, gamma subunit [K02115]
- mecA (SACOL0033): penicillin-binding protein 2' [K02545; EC 3.4.16.4]
- nagB (SACOL0616): glucosamine-6-phosphate isomerase [K02564; EC 3.5.99.6]
- SACOL0944: NADH dehydrogenase, putative [K03885; EC 1.6.5.9]
- SACOL1932: transglycosylase domain protein [K04478; EC 2.4.99.28]
- pbp2 (SACOL1490): penicillin-binding protein 2 [K05366; EC 2.4.99.28, 3.4.16.4]
- pbp4 (SACOL0699): penicillin-binding protein 4 [K07258; EC 3.4.16.4]
- SACOL1779: transglycosylase domain protein [K12551; EC 2.4.99.28]
- pbp1 (SACOL1194): penicillin-binding protein 1 [K12552; EC 3.4.-.-]
- pbp3 (SACOL1609): penicillin-binding protein 3 [K12553; EC 3.4.-.-]
- SACOL0767: conserved hypothetical protein [K16937; EC 1.8.5.2]

[Modules complete in this genome]
- Valine/isoleucine biosynthesis, pyruvate => valine / 2-oxobutanoate => isoleucine (M00019)
- Cysteine biosynthesis, serine => cysteine (M00021)
- Shikimate pathway, phosphoenolpyruvate + erythrose-4P => chorismate (M00022)
- Tryptophan biosynthesis, chorismate => tryptophan (M00023)
- Riboflavin biosynthesis, plants and bacteria, GTP => riboflavin/FMN/FAD (M00125)
- Tetrahydrofolate biosynthesis, GTP => THF (M00126)
- C10-C20 isoprenoid biosynthesis, bacteria (M00364)
- De novo purine biosynthesis, PRPP + glutamine => IMP (M00048)
- Adenine ribonucleotide biosynthesis, IMP => ADP,ATP (M00049)
- Guanine ribonucleotide biosynthesis, IMP => GDP,GTP (M00050)
- Pyrimidine ribonucleotide biosynthesis, UMP => UDP/UTP,CDP/CTP (M00052)
- Deoxyribonucleotide biosynthesis, ADP/GDP/CDP/UDP => dATP/dGTP/dCTP/dUTP (M00053)
- beta-Oxidation, acyl-CoA synthesis (M00086)
- C1-unit interconversion, prokaryotes (M00140)
- Formaldehyde assimilation, ribulose monophosphate pathway (M00345)
- Histidine degradation, histidine => N-formiminoglutamate => glutamate (M00045)
- Citrate cycle, first carbon oxidation, oxaloacetate => 2-oxoglutarate (M00010)
- Citrate cycle, second carbon oxidation, 2-oxoglutarate => oxaloacetate (M00011)
- Glycolysis, core module involving three-carbon compounds (M00002)
- Gluconeogenesis, oxaloacetate => fructose-6P (M00003)
- Pentose phosphate pathway (Pentose phosphate cycle) (M00004)
- PRPP biosynthesis, ribose-5P => PRPP (M00005)
- Pentose phosphate pathway, oxidative phase, glucose-6P => ribulose-5P (M00006)
- Glycolysis (Embden-Meyerhof pathway), glucose => pyruvate (M00001)
- Menaquinone biosynthesis, chorismate (+ polyprenyl-PP) => menaquinol (M00116)
- Pantothenate biosynthesis, valine/L-aspartate => pantothenate (M00119)
- Pentose phosphate pathway, non-oxidative phase, fructose-6P => ribose-5P (M00007)
- Citrate cycle (TCA cycle, Krebs cycle) (M00009)
- Methionine biosynthesis, aspartate => homoserine => methionine (M00017)
- Threonine biosynthesis, aspartate => homoserine => threonine (M00018)
- Coenzyme A biosynthesis, pantothenate => CoA (M00120)
- Biotin biosynthesis, pimeloyl-ACP/CoA => biotin (M00123)
- UDP-Glc biosynthesis, Glc => UDP-Glc (M00549)
- Betaine biosynthesis, choline => betaine (M00555)
- Glycine cleavage system (M00621)
- Cytochrome aa3-600 menaquinol oxidase (M00416)
- Isoleucine biosynthesis, threonine => 2-oxobutanoate => isoleucine (M00570)
- F-type ATPase, prokaryotes and chloroplasts (M00157)
- Biotin biosynthesis, BioW pathway, pimelate => pimeloyl-CoA => biotin (M00577)
- Phosphate acetyltransferase-acetate kinase pathway, acetyl-CoA => acetate (M00579)
- Pentose phosphate pathway, archaea, fructose-6P => ribose-5P (M00580)
- Leucine biosynthesis, 2-oxoisovalerate => 2-oxoisocaproate (M00432)
- Fatty acid biosynthesis, initiation (M00082)
- Fatty acid biosynthesis, elongation (M00083)
- Pyruvate oxidation, pyruvate => acetyl-CoA (M00307)
- Arginine biosynthesis, ornithine => arginine (M00844)
- Staphyloferrin B biosynthesis, L-serine => staphyloferrin B (M00875)
- Staphyloferrin A biosynthesis, L-ornithine => staphyloferrin A (M00876)
- Lipoic acid biosynthesis, animals and bacteria, octanoyl-ACP => dihydrolipoyl-H => dihydrolipoyl-E2 (M00883)
- Molybdenum cofactor biosynthesis, GTP => molybdenum cofactor (M00880)
- Pyrimidine deoxyribonucleotide biosynthesis, UDP => dTTP (M00938)
- UDP-L-FucNAc biosynthesis, UDP-GlcNAc => UDP-L-FucNAc (M00923)
- Staphylopine biosynthesis, L-histidine => staphylopine (M00949)
- Proline degradation, proline => glutamate (M00970)
- Proline metabolism (M00972)
- Heme biosynthesis, bacteria, glutamyl-tRNA => coproporphyrin III => heme (M00926)
- UDP-GlcNAc biosynthesis, prokaryotes, Fru-6P => UDP-GlcNAc (M00909)
- Pyridoxal phosphate biosynthesis, R5P + glyceraldehyde-3P + glutamine => pyridoxal-P (M00916)
- Thiamine salvage pathway, HMP/HET => TMP (M00899)
- UDP-MurNAc biosynthesis, Fru-6P => UDP-MurNAc (M00995)
- PreQ1 biosynthesis, GTP => 7-Aminomethyl-7-deazaguanine (M00988)
- UDP-ManNAcA biosynthesis, UDP-GlcNAc => UDP-ManNAcA (M01014)
- Staphyloxanthin biosynthesis, bacteria, farnesyl-PP => staphyloxanthin (M01038)

[Related pathways]
- Glycolysis / Gluconeogenesis; Citrate cycle (TCA cycle); Pentose phosphate pathway; Pentose and glucuronate interconversions; Fructose and mannose metabolism; Galactose metabolism; Ascorbate and aldarate metabolism; Fatty acid biosynthesis; Fatty acid degradation; Ubiquinone and other terpenoid-quinone biosynthesis; Oxidative phosphorylation; Arginine biosynthesis; Purine metabolism; Pyrimidine metabolism; Alanine, aspartate and glutamate metabolism; Glycine, serine and threonine metabolism; Monobactam biosynthesis; Cysteine and methionine metabolism; Valine, leucine and isoleucine degradation; Valine, leucine and isoleucine biosynthesis; Lysine biosynthesis; Lysine degradation; Arginine and proline metabolism; Histidine metabolism; Tyrosine metabolism; Phenylalanine metabolism; Benzoate degradation; Tryptophan metabolism; Phenylalanine, tyrosine and tryptophan biosynthesis; Novobiocin biosynthesis; beta-Alanine metabolism; Taurine and hypotaurine metabolism; Selenocompound metabolism; Cyanoamino acid metabolism; D-Amino acid metabolism; Glutathione metabolism; Starch and sucrose metabolism; Amino sugar and nucleotide sugar metabolism; Streptomycin biosynthesis; O-Antigen nucleotide sugar biosynthesis; O-Antigen repeat unit biosynthesis; Exopolysaccharide biosynthesis; Peptidoglycan biosynthesis; Teichoic acid biosynthesis; Glycerolipid metabolism; Inositol phosphate metabolism; Glycerophospholipid metabolism; alpha-Linolenic acid metabolism; Pyruvate metabolism; Xylene degradation; Chloroalkane and chloroalkene degradation; Naphthalene degradation; Glyoxylate and dicarboxylate metabolism; Propanoate metabolism; Styrene degradation; Butanoate metabolism; C5-Branched dibasic acid metabolism; One carbon pool by folate; Methane metabolism; Carbon fixation by Calvin cycle; Other carbon fixation pathways; Thiamine metabolism; Riboflavin metabolism; Vitamin B6 metabolism; Nicotinate and nicotinamide metabolism; Pantothenate and CoA biosynthesis; Biotin metabolism; Lipoic acid metabolism; Folate biosynthesis; Porphyrin metabolism; Terpenoid backbone biosynthesis; Carotenoid biosynthesis; Pinene, camphor and geraniol degradation; Nitrogen metabolism; Sulfur metabolism; Biosynthesis of various other secondary metabolites; Biosynthesis of various antibiotics; Biosynthesis of various plant secondary metabolites
